Arginine and proline metabolism in Lactococcus lactis subsp lactis IO 1
Subsystem of AGORA2 Lactococcus lactis subsp lactis IO 1, a genome-scale metabolic model of Lactococcus lactis subsp lactis IO 1, version 2.01. It holds 19 reactions and 18 genes.
Reactions are grouped by the subsystem they have in other AGORA2 strains.

1. 5-deoxyadenosine nuclosidase
   5-Deoxyadenosine + H2O => 5-deoxyribose + Adenine  (cytoplasm)

2. acetylornithine transaminase, EC 2.6.1.11
   N(2)-acetyl-L-ornithine + 2-Oxoglutarate <=> 2-acetamido-5-oxopentanoate + L-glutamate  (cytoplasm)
   Genes: 1046624.4.769_7.peg

3. glutamate 5-kinase, EC 2.7.2.11
   ATP + L-glutamate => ADP + L-Glutamate 5-phosphate  (cytoplasm)
   Genes: 1046624.4.1597.peg

4. Glutamate-5-semialdehyde dehydrogenase, reversible, EC 1.2.1.41
   L-Glutamate 5-phosphate + H+ + NADPH <=> L-Glutamate 5-semialdehyde + NADP+ + phosphate  (cytoplasm)
   Genes: 1046624.4.1596.peg

5. ornithine transacetylase, EC 2.3.1.35
   N(2)-acetyl-L-ornithine + L-glutamate <=> N-acetyl-L-glutamate(2-) + Ornithine  (cytoplasm)
   Genes: 1046624.4.479_17.peg

6. acetylglutamate kinase, EC 2.7.2.8
   N-acetyl-L-glutamate(2-) + ATP => N-acetyl-L-gamma-glutamyl phosphate(3-) + ADP  (cytoplasm)
   Genes: 1046624.4.770_19_1.peg

7. ornithine cyclodeaminase, EC 4.3.1.12
   Ornithine => Ammonium + L-proline  (cytoplasm)
   Genes: 1046624.4.1344.peg or 1046624.4.1345.peg

8. L-ProlineNADP+ 5-oxidoreductase, EC 1.5.1.2
   NADP+ + L-proline <=> 1-Pyrroline-5-carboxylate + 2 H+ + NADPH  (cytoplasm)
   Genes: LILO_RS09740

9. L-ProlineNAD+ 5-Oxidoreductase, EC 1.5.1.2, 1.5.99.8
   NAD+ + L-proline => 1-Pyrroline-5-carboxylate + 2 H+ + NADH  (cytoplasm)
   Genes: LILO_RS09740

10. ornithine transaminase, EC 2.6.1.13
   2-Oxoglutarate + Ornithine => L-Glutamate 5-semialdehyde + L-glutamate  (cytoplasm)

11. Adenosylmethionine Decarboxylase, EC 4.1.1.50
   S-Adenosyl-L-methionine + H+ => S-Adenosylmethioninamine + CO2  (cytoplasm)

12. Agmantine deiminase, EC 3.5.3.12
   agmatinium(2+) + H2O => N-Carbamoylputrescine + Ammonium  (cytoplasm)
   Genes: LILO_RS08675

13. Arginine deiminase, EC 3.5.3.6
   L-arginine + H2O => L-citrulline + Ammonium  (cytoplasm)
   Genes: LILO_RS10500

14. Carbamate kinase, EC 2.7.2.2
   ATP + CO2 + Ammonium <=> ADP + Carbamoyl phosphate + 2 H+  (cytoplasm)
   Genes: LILO_RS10480 or LILO_RS08670 or LILO_RS10485

15. L-Erythro-4-Hydroxyglutamate:2-Oxoglutarate Aminotransferase, EC 2.6.1.1
   2-Oxoglutarate + erythro-4-hydroxy-L-glutamate(1-) => 4-hydroxy-2-oxoglutarate(2-) + L-glutamate  (cytoplasm)
   Genes: LILO_RS10475 or LILO_RS09470

16. 2-dehydro-3-deoxy-phosphogluconate aldolase, EC 4.1.2.14
   4-hydroxy-2-oxoglutarate(2-) <=> glyoxylate + Pyruvate  (cytoplasm)
   Genes: LILO_RS08020 and LILO_RS08020

17. methylthioadenosine nucleosidase, EC 3.2.2.16
   5-Methylthioadenosine + H2O => 5-Methylthio-D-ribose + Adenine  (cytoplasm)
   Genes: LILO_RS09720 and LILO_RS09720

18. Spermidine acetyltransferase, EC 2.3.1.57
   Acetyl-CoA + Spermidine => N(1)-acetylspermidinium(2+) + CoA + H+  (cytoplasm)
   Genes: LILO_RS07950

19. Spermidine acetyltransferase (N8), EC 2.3.1.57, 2.6.1.29
   Acetyl-CoA + Spermidine => CoA + H+ + N(8)-acetylspermidinium(2+)  (cytoplasm)
   Genes: LILO_RS07950

Genes: 1046624.4.770_19_1.peg, 1046624.4.769_7.peg, LILO_RS08675, LILO_RS10500, LILO_RS10480, LILO_RS08670, LILO_RS10485, LILO_RS08020, LILO_RS10475, LILO_RS09470, 1046624.4.1596.peg, 1046624.4.1597.peg, LILO_RS09720, 1046624.4.1344.peg, 1046624.4.1345.peg, 1046624.4.479_17.peg, LILO_RS09740, LILO_RS07950